One subsystem of Mus musculus (SchroederLabWSU/ecMMU1868-TPS), a genome-scale metabolic model of Mus musculus: 1091 reactions and 60 genes (part 3 of 5).

reaction | equation | compartment | EC | gene rule | PMID
Very-Long-Chain 3-Oxoacyl Coenzyme A Synthase | Heneicosanoyl Coenzyme A + H+ + Malonyl Coenzyme A => 3-Oxotricosanoyl Coenzyme A + CO2 + CoA | cytoplasm | - | Elovl4 | -
Very-Long-Chain 3-Oxoacyl Coenzyme A Synthase | Heneicosanoyl Coenzyme A + H+ + Malonyl Coenzyme A => 3-Oxotricosanoyl Coenzyme A + CO2 + CoA | cytoplasm | - | Elovl3 | -
Very-Long-Chain 3-Oxoacyl Coenzyme A Synthase | Heneicosanoyl Coenzyme A + H+ + Malonyl Coenzyme A => 3-Oxotricosanoyl Coenzyme A + CO2 + CoA | cytoplasm | - | Elovl7 | -
Very-Long-Chain 3-Oxoacyl Coenzyme A Synthase | Heneicosanoyl Coenzyme A + H+ + Malonyl Coenzyme A => 3-Oxotricosanoyl Coenzyme A + CO2 + CoA | cytoplasm | - | Elovl6 | -
Very-Long-Chain 3-Oxoacyl Coenzyme A Synthase | Heneicosanoyl Coenzyme A + H+ + Malonyl Coenzyme A => 3-Oxotricosanoyl Coenzyme A + CO2 + CoA | cytoplasm | - | Elovl2 | -
Very-Long-Chain Enoyl Coenzyme A Reductase | (2E)-Heneicosenoyl Coenzyme A + H+ + NADPH => Heneicosanoyl Coenzyme A + NADP+ | cytoplasm | - | Tecrl | -
Very-Long-Chain (3R)-3-Hydroxyacyl Coenzyme A Dehydratase | 3-Hydroxyheneicosanoyl Coenzyme A => (2E)-Heneicosenoyl Coenzyme A + H2O | cytoplasm | - | Higd2a | -
Very-Long-Chain (3R)-3-Hydroxyacyl Coenzyme A Dehydratase | 3-Hydroxyheneicosanoyl Coenzyme A => (2E)-Heneicosenoyl Coenzyme A + H2O | cytoplasm | - | Hacd1 | -
Very-Long-Chain (3R)-3-Hydroxyacyl Coenzyme A Dehydratase | 3-Hydroxyheneicosanoyl Coenzyme A => (2E)-Heneicosenoyl Coenzyme A + H2O | cytoplasm | - | Hacd4 | -
Very-Long-Chain (3R)-3-Hydroxyacyl Coenzyme A Dehydratase | 3-Hydroxyheneicosanoyl Coenzyme A => (2E)-Heneicosenoyl Coenzyme A + H2O | cytoplasm | - | Hacd2 | -
Very-Long-Chain 3-Oxoacyl Coenzyme A Synthase | Nonadecanoyl Coenzyme A + H+ + Malonyl Coenzyme A => 3-Oxoheneicosanoyl Coenzyme A + CO2 + CoA | cytoplasm | - | Elovl1 | -
Very-Long-Chain 3-Oxoacyl Coenzyme A Synthase | Nonadecanoyl Coenzyme A + H+ + Malonyl Coenzyme A => 3-Oxoheneicosanoyl Coenzyme A + CO2 + CoA | cytoplasm | - | Elovl4 | -
Very-Long-Chain 3-Oxoacyl Coenzyme A Synthase | Nonadecanoyl Coenzyme A + H+ + Malonyl Coenzyme A => 3-Oxoheneicosanoyl Coenzyme A + CO2 + CoA | cytoplasm | - | Elovl3 | -
Very-Long-Chain 3-Oxoacyl Coenzyme A Synthase | Nonadecanoyl Coenzyme A + H+ + Malonyl Coenzyme A => 3-Oxoheneicosanoyl Coenzyme A + CO2 + CoA | cytoplasm | - | Elovl7 | -
Very-Long-Chain 3-Oxoacyl Coenzyme A Synthase | Nonadecanoyl Coenzyme A + H+ + Malonyl Coenzyme A => 3-Oxoheneicosanoyl Coenzyme A + CO2 + CoA | cytoplasm | - | Elovl6 | -
Very-Long-Chain 3-Oxoacyl Coenzyme A Synthase | Nonadecanoyl Coenzyme A + H+ + Malonyl Coenzyme A => 3-Oxoheneicosanoyl Coenzyme A + CO2 + CoA | cytoplasm | - | Elovl2 | -
Long-Chain-Fatty-Acid Coenzyme A Ligase | Nonadecanoic Acid + ATP + CoA => Nonadecanoyl Coenzyme A + AMP + Diphosphate | cytoplasm | - | Acsbg1 | -
Long-Chain-Fatty-Acid Coenzyme A Ligase | Nonadecanoic Acid + ATP + CoA => Nonadecanoyl Coenzyme A + AMP + Diphosphate | cytoplasm | - | Acsl3 | -
Long-Chain-Fatty-Acid Coenzyme A Ligase | Nonadecanoic Acid + ATP + CoA => Nonadecanoyl Coenzyme A + AMP + Diphosphate | cytoplasm | - | Acsbg2 | -
Long-Chain-Fatty-Acid Coenzyme A Ligase | Nonadecanoic Acid + ATP + CoA => Nonadecanoyl Coenzyme A + AMP + Diphosphate | cytoplasm | - | Slc27a2 | -
Long-Chain-Fatty-Acid Coenzyme A Ligase | Nonadecanoic Acid + ATP + CoA => Nonadecanoyl Coenzyme A + AMP + Diphosphate | cytoplasm | - | Acsl1 | -
Long-Chain-Fatty-Acid Coenzyme A Ligase | Nonadecanoic Acid + ATP + CoA => Nonadecanoyl Coenzyme A + AMP + Diphosphate | cytoplasm | - | Acsl6 | -
Long-Chain-Fatty-Acid Coenzyme A Ligase | Nonadecanoic Acid + ATP + CoA => Nonadecanoyl Coenzyme A + AMP + Diphosphate | cytoplasm | - | Acsl5 | -
Long-Chain-Fatty-Acid Coenzyme A Ligase | 13Z-Eicosenoic Acid + ATP + CoA => 13Z-Eicosenoyl Coenzyme A + AMP + Diphosphate | cytoplasm | - | Acsl4 | -
Long-Chain-Fatty-Acid Coenzyme A Ligase | 13Z-Eicosenoic Acid + ATP + CoA => 13Z-Eicosenoyl Coenzyme A + AMP + Diphosphate | cytoplasm | - | Acsbg1 | -
Long-Chain-Fatty-Acid Coenzyme A Ligase | 13Z-Eicosenoic Acid + ATP + CoA => 13Z-Eicosenoyl Coenzyme A + AMP + Diphosphate | cytoplasm | - | Acsl3 | -
Long-Chain-Fatty-Acid Coenzyme A Ligase | 13Z-Eicosenoic Acid + ATP + CoA => 13Z-Eicosenoyl Coenzyme A + AMP + Diphosphate | cytoplasm | - | Acsbg2 | -
Long-Chain-Fatty-Acid Coenzyme A Ligase | 13Z-Eicosenoic Acid + ATP + CoA => 13Z-Eicosenoyl Coenzyme A + AMP + Diphosphate | cytoplasm | - | Slc27a2 | -
Long-Chain-Fatty-Acid Coenzyme A Ligase | 13Z-Eicosenoic Acid + ATP + CoA => 13Z-Eicosenoyl Coenzyme A + AMP + Diphosphate | cytoplasm | - | Acsl1 | -
Long-Chain-Fatty-Acid Coenzyme A Ligase | 13Z-Eicosenoic Acid + ATP + CoA => 13Z-Eicosenoyl Coenzyme A + AMP + Diphosphate | cytoplasm | - | Acsl6 | -
Long-Chain-Fatty-Acid Coenzyme A Ligase | 13Z-Eicosenoic Acid + ATP + CoA => 13Z-Eicosenoyl Coenzyme A + AMP + Diphosphate | cytoplasm | - | Acsl5 | -
Long-Chain-Fatty-Acid Coenzyme A Ligase | 9Z-Eicosenoic Acid + ATP + CoA => 9Z-Eicosenoyl Coenzyme A + AMP + Diphosphate | cytoplasm | - | Acsl4 | -
Long-Chain-Fatty-Acid Coenzyme A Ligase | 9Z-Eicosenoic Acid + ATP + CoA => 9Z-Eicosenoyl Coenzyme A + AMP + Diphosphate | cytoplasm | - | Acsbg1 | -
Long-Chain-Fatty-Acid Coenzyme A Ligase | 9Z-Eicosenoic Acid + ATP + CoA => 9Z-Eicosenoyl Coenzyme A + AMP + Diphosphate | cytoplasm | - | Acsl3 | -
Long-Chain-Fatty-Acid Coenzyme A Ligase | 9Z-Eicosenoic Acid + ATP + CoA => 9Z-Eicosenoyl Coenzyme A + AMP + Diphosphate | cytoplasm | - | Acsbg2 | -
Long-Chain-Fatty-Acid Coenzyme A Ligase | 9Z-Eicosenoic Acid + ATP + CoA => 9Z-Eicosenoyl Coenzyme A + AMP + Diphosphate | cytoplasm | - | Slc27a2 | -
Long-Chain-Fatty-Acid Coenzyme A Ligase | 9Z-Eicosenoic Acid + ATP + CoA => 9Z-Eicosenoyl Coenzyme A + AMP + Diphosphate | cytoplasm | - | Acsl1 | -
Long-Chain-Fatty-Acid Coenzyme A Ligase | 9Z-Eicosenoic Acid + ATP + CoA => 9Z-Eicosenoyl Coenzyme A + AMP + Diphosphate | cytoplasm | - | Acsl6 | -
Long-Chain-Fatty-Acid Coenzyme A Ligase | 9Z-Eicosenoic Acid + ATP + CoA => 9Z-Eicosenoyl Coenzyme A + AMP + Diphosphate | cytoplasm | - | Acsl5 | -
Long-Chain-Fatty-Acid Coenzyme A Ligase | 8Z,11Z-Eicosadienoic Acid + ATP + CoA => 8Z,11Z-Eicosadienoyl Coenzyme A + AMP + Diphosphate | cytoplasm | - | Acsl4 | -
Long-Chain-Fatty-Acid Coenzyme A Ligase | 8Z,11Z-Eicosadienoic Acid + ATP + CoA => 8Z,11Z-Eicosadienoyl Coenzyme A + AMP + Diphosphate | cytoplasm | - | Acsbg1 | -
Long-Chain-Fatty-Acid Coenzyme A Ligase | 8Z,11Z-Eicosadienoic Acid + ATP + CoA => 8Z,11Z-Eicosadienoyl Coenzyme A + AMP + Diphosphate | cytoplasm | - | Acsl3 | -
Long-Chain-Fatty-Acid Coenzyme A Ligase | 8Z,11Z-Eicosadienoic Acid + ATP + CoA => 8Z,11Z-Eicosadienoyl Coenzyme A + AMP + Diphosphate | cytoplasm | - | Acsbg2 | -
Long-Chain-Fatty-Acid Coenzyme A Ligase | 8Z,11Z-Eicosadienoic Acid + ATP + CoA => 8Z,11Z-Eicosadienoyl Coenzyme A + AMP + Diphosphate | cytoplasm | - | Slc27a2 | -
Long-Chain-Fatty-Acid Coenzyme A Ligase | 8Z,11Z-Eicosadienoic Acid + ATP + CoA => 8Z,11Z-Eicosadienoyl Coenzyme A + AMP + Diphosphate | cytoplasm | - | Acsl1 | -
Long-Chain-Fatty-Acid Coenzyme A Ligase | 8Z,11Z-Eicosadienoic Acid + ATP + CoA => 8Z,11Z-Eicosadienoyl Coenzyme A + AMP + Diphosphate | cytoplasm | - | Acsl6 | -
Long-Chain-Fatty-Acid Coenzyme A Ligase | 8Z,11Z-Eicosadienoic Acid + ATP + CoA => 8Z,11Z-Eicosadienoyl Coenzyme A + AMP + Diphosphate | cytoplasm | - | Acsl5 | -
Long-Chain-Fatty-Acid Coenzyme A Ligase | 5Z,8Z,11Z-Eicosatrienoic Acid + ATP + CoA => 5Z,8Z,11Z-Eicosatrienoyl Coenzyme A + AMP + H+ + Diphosphate | cytoplasm | - | Acsl4 | -
Long-Chain-Fatty-Acid Coenzyme A Ligase | 5Z,8Z,11Z-Eicosatrienoic Acid + ATP + CoA => 5Z,8Z,11Z-Eicosatrienoyl Coenzyme A + AMP + H+ + Diphosphate | cytoplasm | - | Acsbg1 | -
Long-Chain-Fatty-Acid Coenzyme A Ligase | 5Z,8Z,11Z-Eicosatrienoic Acid + ATP + CoA => 5Z,8Z,11Z-Eicosatrienoyl Coenzyme A + AMP + H+ + Diphosphate | cytoplasm | - | Acsl3 | -
Long-Chain-Fatty-Acid Coenzyme A Ligase | 5Z,8Z,11Z-Eicosatrienoic Acid + ATP + CoA => 5Z,8Z,11Z-Eicosatrienoyl Coenzyme A + AMP + H+ + Diphosphate | cytoplasm | - | Acsbg2 | -
Long-Chain-Fatty-Acid Coenzyme A Ligase | 5Z,8Z,11Z-Eicosatrienoic Acid + ATP + CoA => 5Z,8Z,11Z-Eicosatrienoyl Coenzyme A + AMP + H+ + Diphosphate | cytoplasm | - | Slc27a2 | -
Long-Chain-Fatty-Acid Coenzyme A Ligase | 5Z,8Z,11Z-Eicosatrienoic Acid + ATP + CoA => 5Z,8Z,11Z-Eicosatrienoyl Coenzyme A + AMP + H+ + Diphosphate | cytoplasm | - | Acsl1 | -
Long-Chain-Fatty-Acid Coenzyme A Ligase | 5Z,8Z,11Z-Eicosatrienoic Acid + ATP + CoA => 5Z,8Z,11Z-Eicosatrienoyl Coenzyme A + AMP + H+ + Diphosphate | cytoplasm | - | Acsl6 | -
Long-Chain-Fatty-Acid Coenzyme A Ligase | 5Z,8Z,11Z-Eicosatrienoic Acid + ATP + CoA => 5Z,8Z,11Z-Eicosatrienoyl Coenzyme A + AMP + H+ + Diphosphate | cytoplasm | - | Acsl5 | -
Long-Chain-Fatty-Acid Coenzyme A Ligase | Heneicosanoic Acid + ATP + CoA => Heneicosanoyl Coenzyme A + AMP + Diphosphate | cytoplasm | - | Acsl4 | -
Long-Chain-Fatty-Acid Coenzyme A Ligase | Heneicosanoic Acid + ATP + CoA => Heneicosanoyl Coenzyme A + AMP + Diphosphate | cytoplasm | - | Acsbg1 | -
Long-Chain-Fatty-Acid Coenzyme A Ligase | Heneicosanoic Acid + ATP + CoA => Heneicosanoyl Coenzyme A + AMP + Diphosphate | cytoplasm | - | Acsl3 | -
Long-Chain-Fatty-Acid Coenzyme A Ligase | Heneicosanoic Acid + ATP + CoA => Heneicosanoyl Coenzyme A + AMP + Diphosphate | cytoplasm | - | Acsbg2 | -
Long-Chain-Fatty-Acid Coenzyme A Ligase | Heneicosanoic Acid + ATP + CoA => Heneicosanoyl Coenzyme A + AMP + Diphosphate | cytoplasm | - | Slc27a2 | -
Long-Chain-Fatty-Acid Coenzyme A Ligase | Heneicosanoic Acid + ATP + CoA => Heneicosanoyl Coenzyme A + AMP + Diphosphate | cytoplasm | - | Acsl1 | -
Long-Chain-Fatty-Acid Coenzyme A Ligase | Heneicosanoic Acid + ATP + CoA => Heneicosanoyl Coenzyme A + AMP + Diphosphate | cytoplasm | - | Acsl6 | -
Long-Chain-Fatty-Acid Coenzyme A Ligase | Heneicosanoic Acid + ATP + CoA => Heneicosanoyl Coenzyme A + AMP + Diphosphate | cytoplasm | - | Acsl5 | -
Long-Chain-Fatty-Acid Coenzyme A Ligase | 11Z-Docosenoic Acid + ATP + CoA => 11Z-Docosenoyl Coenzyme A + AMP + Diphosphate | cytoplasm | - | Acsl4 | -
Long-Chain-Fatty-Acid Coenzyme A Ligase | 11Z-Docosenoic Acid + ATP + CoA => 11Z-Docosenoyl Coenzyme A + AMP + Diphosphate | cytoplasm | - | Acsbg1 | -
Long-Chain-Fatty-Acid Coenzyme A Ligase | 11Z-Docosenoic Acid + ATP + CoA => 11Z-Docosenoyl Coenzyme A + AMP + Diphosphate | cytoplasm | - | Acsl3 | -
Long-Chain-Fatty-Acid Coenzyme A Ligase | 11Z-Docosenoic Acid + ATP + CoA => 11Z-Docosenoyl Coenzyme A + AMP + Diphosphate | cytoplasm | - | Acsbg2 | -
Long-Chain-Fatty-Acid Coenzyme A Ligase | 11Z-Docosenoic Acid + ATP + CoA => 11Z-Docosenoyl Coenzyme A + AMP + Diphosphate | cytoplasm | - | Slc27a2 | -
Long-Chain-Fatty-Acid Coenzyme A Ligase | 11Z-Docosenoic Acid + ATP + CoA => 11Z-Docosenoyl Coenzyme A + AMP + Diphosphate | cytoplasm | - | Acsl1 | -
Long-Chain-Fatty-Acid Coenzyme A Ligase | 11Z-Docosenoic Acid + ATP + CoA => 11Z-Docosenoyl Coenzyme A + AMP + Diphosphate | cytoplasm | - | Acsl6 | -
Long-Chain-Fatty-Acid Coenzyme A Ligase | 11Z-Docosenoic Acid + ATP + CoA => 11Z-Docosenoyl Coenzyme A + AMP + Diphosphate | cytoplasm | - | Acsl5 | -
Long-Chain-Fatty-Acid Coenzyme A Ligase | Tricosanoic Acid + ATP + CoA => Tricosanoyl Coenzyme A + AMP + Diphosphate | cytoplasm | - | Acsl4 | -
Long-Chain-Fatty-Acid Coenzyme A Ligase | Tricosanoic Acid + ATP + CoA => Tricosanoyl Coenzyme A + AMP + Diphosphate | cytoplasm | - | Acsbg1 | -
Long-Chain-Fatty-Acid Coenzyme A Ligase | Tricosanoic Acid + ATP + CoA => Tricosanoyl Coenzyme A + AMP + Diphosphate | cytoplasm | - | Acsl3 | -
Long-Chain-Fatty-Acid Coenzyme A Ligase | Tricosanoic Acid + ATP + CoA => Tricosanoyl Coenzyme A + AMP + Diphosphate | cytoplasm | - | Acsbg2 | -
Long-Chain-Fatty-Acid Coenzyme A Ligase | Tricosanoic Acid + ATP + CoA => Tricosanoyl Coenzyme A + AMP + Diphosphate | cytoplasm | - | Slc27a2 | -
Long-Chain-Fatty-Acid Coenzyme A Ligase | Tricosanoic Acid + ATP + CoA => Tricosanoyl Coenzyme A + AMP + Diphosphate | cytoplasm | - | Acsl1 | -
Long-Chain-Fatty-Acid Coenzyme A Ligase | Tricosanoic Acid + ATP + CoA => Tricosanoyl Coenzyme A + AMP + Diphosphate | cytoplasm | - | Acsl6 | -
Long-Chain-Fatty-Acid Coenzyme A Ligase | Tricosanoic Acid + ATP + CoA => Tricosanoyl Coenzyme A + AMP + Diphosphate | cytoplasm | - | Acsl5 | -
Long-Chain-Fatty-Acid Coenzyme A Ligase | 17Z-Hexacosenoic Acid + ATP + CoA => 17Z-Hexacosenoyl Coenzyme A + AMP + Diphosphate | cytoplasm | - | Acsl4 | -
Long-Chain-Fatty-Acid Coenzyme A Ligase | 17Z-Hexacosenoic Acid + ATP + CoA => 17Z-Hexacosenoyl Coenzyme A + AMP + Diphosphate | cytoplasm | - | Acsbg1 | -
Long-Chain-Fatty-Acid Coenzyme A Ligase | 17Z-Hexacosenoic Acid + ATP + CoA => 17Z-Hexacosenoyl Coenzyme A + AMP + Diphosphate | cytoplasm | - | Acsl3 | -
Long-Chain-Fatty-Acid Coenzyme A Ligase | 17Z-Hexacosenoic Acid + ATP + CoA => 17Z-Hexacosenoyl Coenzyme A + AMP + Diphosphate | cytoplasm | - | Acsbg2 | -
Long-Chain-Fatty-Acid Coenzyme A Ligase | 17Z-Hexacosenoic Acid + ATP + CoA => 17Z-Hexacosenoyl Coenzyme A + AMP + Diphosphate | cytoplasm | - | Slc27a2 | -
Long-Chain-Fatty-Acid Coenzyme A Ligase | 17Z-Hexacosenoic Acid + ATP + CoA => 17Z-Hexacosenoyl Coenzyme A + AMP + Diphosphate | cytoplasm | - | Acsl1 | -
Long-Chain-Fatty-Acid Coenzyme A Ligase | 17Z-Hexacosenoic Acid + ATP + CoA => 17Z-Hexacosenoyl Coenzyme A + AMP + Diphosphate | cytoplasm | - | Acsl6 | -
Long-Chain-Fatty-Acid Coenzyme A Ligase | 17Z-Hexacosenoic Acid + ATP + CoA => 17Z-Hexacosenoyl Coenzyme A + AMP + Diphosphate | cytoplasm | - | Acsl5 | -
Long-Chain-Fatty-Acid Coenzyme A Ligase | 11Z,14Z,17Z-Eicosatrienoic Acid + ATP + CoA => 11Z,14Z,17Z-Eicosatrienoyl Coenzyme A + AMP + Diphosphate | cytoplasm | - | Acsl4 | -
Very-Long-Chain 3-Oxoacyl Coenzyme A Synthase | 11Z,14Z,17Z-Eicosatrienoyl Coenzyme A + H+ + Malonyl Coenzyme A => 3-Oxo-Docosa-13,16,19-All-Cis-Trienoyl Coenzyme A + CO2 + CoA | cytoplasm | - | Elovl5 | -
Very-Long-Chain 3-Oxoacyl Coenzyme A Reductase | 3-Oxo-Docosa-13,16,19-All-Cis-Trienoyl Coenzyme A + H+ + NADPH => 3(S)-Hydroxy-Docosa-13,16,19-All-Cis-Trienoyl Coenzyme A + NADP+ | cytoplasm | - | Hsd17b12 | -
Very-Long-Chain (3R)-3-Hydroxyacyl Coenzyme A Dehydratase | 3(S)-Hydroxy-Docosa-13,16,19-All-Cis-Trienoyl Coenzyme A => Trans,Cis,Cis,Cis-2,13,16,19-Docosatetraenoyl Coenzyme A + H2O | cytoplasm | - | Hacd3 | -
Very-Long-Chain Enoyl Coenzyme A Reductase | Trans,Cis,Cis,Cis-2,13,16,19-Docosatetraenoyl Coenzyme A + H+ + NADPH => 13Z,16Z,19Z-Docosatrienoyl Coenzyme A + NADP+ | cytoplasm | - | Tecr | -
Very-Long-Chain Enoyl Coenzyme A Reductase | Trans,Cis,Cis,Cis-2,13,16,19-Docosatetraenoyl Coenzyme A + H+ + NADPH => 13Z,16Z,19Z-Docosatrienoyl Coenzyme A + NADP+ | cytoplasm | - | Tecrl | -
Very-Long-Chain (3R)-3-Hydroxyacyl Coenzyme A Dehydratase | 3(S)-Hydroxy-Docosa-13,16,19-All-Cis-Trienoyl Coenzyme A => Trans,Cis,Cis,Cis-2,13,16,19-Docosatetraenoyl Coenzyme A + H2O | cytoplasm | - | Higd2a | -
Very-Long-Chain (3R)-3-Hydroxyacyl Coenzyme A Dehydratase | 3(S)-Hydroxy-Docosa-13,16,19-All-Cis-Trienoyl Coenzyme A => Trans,Cis,Cis,Cis-2,13,16,19-Docosatetraenoyl Coenzyme A + H2O | cytoplasm | - | Hacd1 | -
Very-Long-Chain (3R)-3-Hydroxyacyl Coenzyme A Dehydratase | 3(S)-Hydroxy-Docosa-13,16,19-All-Cis-Trienoyl Coenzyme A => Trans,Cis,Cis,Cis-2,13,16,19-Docosatetraenoyl Coenzyme A + H2O | cytoplasm | - | Hacd4 | -
Very-Long-Chain (3R)-3-Hydroxyacyl Coenzyme A Dehydratase | 3(S)-Hydroxy-Docosa-13,16,19-All-Cis-Trienoyl Coenzyme A => Trans,Cis,Cis,Cis-2,13,16,19-Docosatetraenoyl Coenzyme A + H2O | cytoplasm | - | Hacd2 | -
Very-Long-Chain 3-Oxoacyl Coenzyme A Synthase | 11Z,14Z,17Z-Eicosatrienoyl Coenzyme A + H+ + Malonyl Coenzyme A => 3-Oxo-Docosa-13,16,19-All-Cis-Trienoyl Coenzyme A + CO2 + CoA | cytoplasm | - | Elovl1 | -
Very-Long-Chain 3-Oxoacyl Coenzyme A Synthase | 11Z,14Z,17Z-Eicosatrienoyl Coenzyme A + H+ + Malonyl Coenzyme A => 3-Oxo-Docosa-13,16,19-All-Cis-Trienoyl Coenzyme A + CO2 + CoA | cytoplasm | - | Elovl4 | -
Very-Long-Chain 3-Oxoacyl Coenzyme A Synthase | 11Z,14Z,17Z-Eicosatrienoyl Coenzyme A + H+ + Malonyl Coenzyme A => 3-Oxo-Docosa-13,16,19-All-Cis-Trienoyl Coenzyme A + CO2 + CoA | cytoplasm | - | Elovl3 | -
Very-Long-Chain 3-Oxoacyl Coenzyme A Synthase | 11Z,14Z,17Z-Eicosatrienoyl Coenzyme A + H+ + Malonyl Coenzyme A => 3-Oxo-Docosa-13,16,19-All-Cis-Trienoyl Coenzyme A + CO2 + CoA | cytoplasm | - | Elovl7 | -
Very-Long-Chain 3-Oxoacyl Coenzyme A Synthase | 11Z,14Z,17Z-Eicosatrienoyl Coenzyme A + H+ + Malonyl Coenzyme A => 3-Oxo-Docosa-13,16,19-All-Cis-Trienoyl Coenzyme A + CO2 + CoA | cytoplasm | - | Elovl6 | -
Very-Long-Chain 3-Oxoacyl Coenzyme A Synthase | 11Z,14Z,17Z-Eicosatrienoyl Coenzyme A + H+ + Malonyl Coenzyme A => 3-Oxo-Docosa-13,16,19-All-Cis-Trienoyl Coenzyme A + CO2 + CoA | cytoplasm | - | Elovl2 | -
Long-Chain-Fatty-Acid Coenzyme A Ligase | 11Z,14Z,17Z-Eicosatrienoic Acid + ATP + CoA => 11Z,14Z,17Z-Eicosatrienoyl Coenzyme A + AMP + Diphosphate | cytoplasm | - | Acsbg1 | -
Long-Chain-Fatty-Acid Coenzyme A Ligase | 11Z,14Z,17Z-Eicosatrienoic Acid + ATP + CoA => 11Z,14Z,17Z-Eicosatrienoyl Coenzyme A + AMP + Diphosphate | cytoplasm | - | Acsl3 | -
Long-Chain-Fatty-Acid Coenzyme A Ligase | 11Z,14Z,17Z-Eicosatrienoic Acid + ATP + CoA => 11Z,14Z,17Z-Eicosatrienoyl Coenzyme A + AMP + Diphosphate | cytoplasm | - | Acsbg2 | -
Long-Chain-Fatty-Acid Coenzyme A Ligase | 11Z,14Z,17Z-Eicosatrienoic Acid + ATP + CoA => 11Z,14Z,17Z-Eicosatrienoyl Coenzyme A + AMP + Diphosphate | cytoplasm | - | Slc27a2 | -
Long-Chain-Fatty-Acid Coenzyme A Ligase | 11Z,14Z,17Z-Eicosatrienoic Acid + ATP + CoA => 11Z,14Z,17Z-Eicosatrienoyl Coenzyme A + AMP + Diphosphate | cytoplasm | - | Acsl1 | -
Long-Chain-Fatty-Acid Coenzyme A Ligase | 11Z,14Z,17Z-Eicosatrienoic Acid + ATP + CoA => 11Z,14Z,17Z-Eicosatrienoyl Coenzyme A + AMP + Diphosphate | cytoplasm | - | Acsl6 | -
Long-Chain-Fatty-Acid Coenzyme A Ligase | 11Z,14Z,17Z-Eicosatrienoic Acid + ATP + CoA => 11Z,14Z,17Z-Eicosatrienoyl Coenzyme A + AMP + Diphosphate | cytoplasm | - | Acsl5 | -
Long-Chain-Fatty-Acid Coenzyme A Ligase | 13Z,16Z,19Z-Docosatrienoic Acid + ATP + CoA => 13Z,16Z,19Z-Docosatrienoyl Coenzyme A + AMP + Diphosphate | cytoplasm | - | Acsl4 | -
Long-Chain-Fatty-Acid Coenzyme A Ligase | 13Z,16Z,19Z-Docosatrienoic Acid + ATP + CoA => 13Z,16Z,19Z-Docosatrienoyl Coenzyme A + AMP + Diphosphate | cytoplasm | - | Acsbg1 | -
Long-Chain-Fatty-Acid Coenzyme A Ligase | 13Z,16Z,19Z-Docosatrienoic Acid + ATP + CoA => 13Z,16Z,19Z-Docosatrienoyl Coenzyme A + AMP + Diphosphate | cytoplasm | - | Acsl3 | -
Long-Chain-Fatty-Acid Coenzyme A Ligase | 13Z,16Z,19Z-Docosatrienoic Acid + ATP + CoA => 13Z,16Z,19Z-Docosatrienoyl Coenzyme A + AMP + Diphosphate | cytoplasm | - | Acsbg2 | -
Long-Chain-Fatty-Acid Coenzyme A Ligase | 13Z,16Z,19Z-Docosatrienoic Acid + ATP + CoA => 13Z,16Z,19Z-Docosatrienoyl Coenzyme A + AMP + Diphosphate | cytoplasm | - | Slc27a2 | -
Long-Chain-Fatty-Acid Coenzyme A Ligase | 13Z,16Z,19Z-Docosatrienoic Acid + ATP + CoA => 13Z,16Z,19Z-Docosatrienoyl Coenzyme A + AMP + Diphosphate | cytoplasm | - | Acsl1 | -
Long-Chain-Fatty-Acid Coenzyme A Ligase | 13Z,16Z,19Z-Docosatrienoic Acid + ATP + CoA => 13Z,16Z,19Z-Docosatrienoyl Coenzyme A + AMP + Diphosphate | cytoplasm | - | Acsl6 | -
Long-Chain-Fatty-Acid Coenzyme A Ligase | 13Z,16Z,19Z-Docosatrienoic Acid + ATP + CoA => 13Z,16Z,19Z-Docosatrienoyl Coenzyme A + AMP + Diphosphate | cytoplasm | - | Acsl5 | -
Long-Chain-Fatty-Acid Coenzyme A Ligase | 10Z,13Z,16Z,19Z-Docosatetraenoic Acid + ATP + CoA => 10Z,13Z,16Z,19Z-Docosatetraenoyl Coenzyme A + AMP + Diphosphate | cytoplasm | - | Acsl4 | -
Long-Chain-Fatty-Acid Coenzyme A Ligase | 10Z,13Z,16Z,19Z-Docosatetraenoic Acid + ATP + CoA => 10Z,13Z,16Z,19Z-Docosatetraenoyl Coenzyme A + AMP + Diphosphate | cytoplasm | - | Acsbg1 | -
Long-Chain-Fatty-Acid Coenzyme A Ligase | 10Z,13Z,16Z,19Z-Docosatetraenoic Acid + ATP + CoA => 10Z,13Z,16Z,19Z-Docosatetraenoyl Coenzyme A + AMP + Diphosphate | cytoplasm | - | Acsl3 | -
Long-Chain-Fatty-Acid Coenzyme A Ligase | 10Z,13Z,16Z,19Z-Docosatetraenoic Acid + ATP + CoA => 10Z,13Z,16Z,19Z-Docosatetraenoyl Coenzyme A + AMP + Diphosphate | cytoplasm | - | Acsbg2 | -
Long-Chain-Fatty-Acid Coenzyme A Ligase | 10Z,13Z,16Z,19Z-Docosatetraenoic Acid + ATP + CoA => 10Z,13Z,16Z,19Z-Docosatetraenoyl Coenzyme A + AMP + Diphosphate | cytoplasm | - | Slc27a2 | -
Long-Chain-Fatty-Acid Coenzyme A Ligase | 10Z,13Z,16Z,19Z-Docosatetraenoic Acid + ATP + CoA => 10Z,13Z,16Z,19Z-Docosatetraenoyl Coenzyme A + AMP + Diphosphate | cytoplasm | - | Acsl1 | -
Long-Chain-Fatty-Acid Coenzyme A Ligase | 10Z,13Z,16Z,19Z-Docosatetraenoic Acid + ATP + CoA => 10Z,13Z,16Z,19Z-Docosatetraenoyl Coenzyme A + AMP + Diphosphate | cytoplasm | - | Acsl6 | -
Long-Chain-Fatty-Acid Coenzyme A Ligase | 10Z,13Z,16Z,19Z-Docosatetraenoic Acid + ATP + CoA => 10Z,13Z,16Z,19Z-Docosatetraenoyl Coenzyme A + AMP + Diphosphate | cytoplasm | - | Acsl5 | -
Long-Chain-Fatty-Acid Coenzyme A Ligase | 12Z,15Z,18Z,21Z-Tetracosatetraenoic Acid + ATP + CoA => 12Z,15Z,18Z,21Z-Tetracosatetraenoyl Coenzyme A + AMP + Diphosphate | cytoplasm | - | Acsl4 | -
Long-Chain-Fatty-Acid Coenzyme A Ligase | 12Z,15Z,18Z,21Z-Tetracosatetraenoic Acid + ATP + CoA => 12Z,15Z,18Z,21Z-Tetracosatetraenoyl Coenzyme A + AMP + Diphosphate | cytoplasm | - | Acsbg1 | -
Long-Chain-Fatty-Acid Coenzyme A Ligase | 12Z,15Z,18Z,21Z-Tetracosatetraenoic Acid + ATP + CoA => 12Z,15Z,18Z,21Z-Tetracosatetraenoyl Coenzyme A + AMP + Diphosphate | cytoplasm | - | Acsl3 | -
Long-Chain-Fatty-Acid Coenzyme A Ligase | 12Z,15Z,18Z,21Z-Tetracosatetraenoic Acid + ATP + CoA => 12Z,15Z,18Z,21Z-Tetracosatetraenoyl Coenzyme A + AMP + Diphosphate | cytoplasm | - | Acsbg2 | -
Long-Chain-Fatty-Acid Coenzyme A Ligase | 12Z,15Z,18Z,21Z-Tetracosatetraenoic Acid + ATP + CoA => 12Z,15Z,18Z,21Z-Tetracosatetraenoyl Coenzyme A + AMP + Diphosphate | cytoplasm | - | Slc27a2 | -
Long-Chain-Fatty-Acid Coenzyme A Ligase | 12Z,15Z,18Z,21Z-Tetracosatetraenoic Acid + ATP + CoA => 12Z,15Z,18Z,21Z-Tetracosatetraenoyl Coenzyme A + AMP + Diphosphate | cytoplasm | - | Acsl1 | -
Long-Chain-Fatty-Acid Coenzyme A Ligase | 12Z,15Z,18Z,21Z-Tetracosatetraenoic Acid + ATP + CoA => 12Z,15Z,18Z,21Z-Tetracosatetraenoyl Coenzyme A + AMP + Diphosphate | cytoplasm | - | Acsl6 | -
Long-Chain-Fatty-Acid Coenzyme A Ligase | 12Z,15Z,18Z,21Z-Tetracosatetraenoic Acid + ATP + CoA => 12Z,15Z,18Z,21Z-Tetracosatetraenoyl Coenzyme A + AMP + Diphosphate | cytoplasm | - | Acsl5 | -
Long-Chain-Fatty-Acid Coenzyme A Ligase | 11Z,14Z-Eicosadienoic Acid + ATP + CoA => (11Z,14Z)-Icosadienoyl Coenzyme A + AMP + Diphosphate | cytoplasm | - | Acsl4 | -
Very-Long-Chain 3-Oxoacyl Coenzyme A Synthase | (11Z,14Z)-Icosadienoyl Coenzyme A + H+ + Malonyl Coenzyme A => 3-Oxodocasa-Cis,Cis-13,16-Dienoyl Coenzyme A + CO2 + CoA | cytoplasm | - | Elovl5 | -
Very-Long-Chain 3-Oxoacyl Coenzyme A Reductase | 3-Oxodocasa-Cis,Cis-13,16-Dienoyl Coenzyme A + H+ + NADPH => (3S)-Hydroxy-Docasa-Cis,Cis-13,16-Dienoyl Coenzyme A + NADP+ | cytoplasm | - | Hsd17b12 | -
Very-Long-Chain (3R)-3-Hydroxyacyl Coenzyme A Dehydratase | (3S)-Hydroxy-Docasa-Cis,Cis-13,16-Dienoyl Coenzyme A => Trans,Cis,Cis-2,13,16-Docasatrienoyl Coenzyme A + H2O | cytoplasm | - | Hacd3 | -
Very-Long-Chain Enoyl Coenzyme A Reductase | Trans,Cis,Cis-2,13,16-Docasatrienoyl Coenzyme A + H+ + NADPH => 13Z,16Z-Docosadienoyl Coenzyme A + NADP+ | cytoplasm | - | Tecr | -
Very-Long-Chain Enoyl Coenzyme A Reductase | Trans,Cis,Cis-2,13,16-Docasatrienoyl Coenzyme A + H+ + NADPH => 13Z,16Z-Docosadienoyl Coenzyme A + NADP+ | cytoplasm | - | Tecrl | -
Very-Long-Chain (3R)-3-Hydroxyacyl Coenzyme A Dehydratase | (3S)-Hydroxy-Docasa-Cis,Cis-13,16-Dienoyl Coenzyme A => Trans,Cis,Cis-2,13,16-Docasatrienoyl Coenzyme A + H2O | cytoplasm | - | Higd2a | -
Very-Long-Chain (3R)-3-Hydroxyacyl Coenzyme A Dehydratase | (3S)-Hydroxy-Docasa-Cis,Cis-13,16-Dienoyl Coenzyme A => Trans,Cis,Cis-2,13,16-Docasatrienoyl Coenzyme A + H2O | cytoplasm | - | Hacd1 | -
Very-Long-Chain (3R)-3-Hydroxyacyl Coenzyme A Dehydratase | (3S)-Hydroxy-Docasa-Cis,Cis-13,16-Dienoyl Coenzyme A => Trans,Cis,Cis-2,13,16-Docasatrienoyl Coenzyme A + H2O | cytoplasm | - | Hacd4 | -
Very-Long-Chain (3R)-3-Hydroxyacyl Coenzyme A Dehydratase | (3S)-Hydroxy-Docasa-Cis,Cis-13,16-Dienoyl Coenzyme A => Trans,Cis,Cis-2,13,16-Docasatrienoyl Coenzyme A + H2O | cytoplasm | - | Hacd2 | -
Very-Long-Chain 3-Oxoacyl Coenzyme A Synthase | (11Z,14Z)-Icosadienoyl Coenzyme A + H+ + Malonyl Coenzyme A => 3-Oxodocasa-Cis,Cis-13,16-Dienoyl Coenzyme A + CO2 + CoA | cytoplasm | - | Elovl1 | -
Very-Long-Chain 3-Oxoacyl Coenzyme A Synthase | (11Z,14Z)-Icosadienoyl Coenzyme A + H+ + Malonyl Coenzyme A => 3-Oxodocasa-Cis,Cis-13,16-Dienoyl Coenzyme A + CO2 + CoA | cytoplasm | - | Elovl4 | -
Very-Long-Chain 3-Oxoacyl Coenzyme A Synthase | (11Z,14Z)-Icosadienoyl Coenzyme A + H+ + Malonyl Coenzyme A => 3-Oxodocasa-Cis,Cis-13,16-Dienoyl Coenzyme A + CO2 + CoA | cytoplasm | - | Elovl3 | -
Very-Long-Chain 3-Oxoacyl Coenzyme A Synthase | (11Z,14Z)-Icosadienoyl Coenzyme A + H+ + Malonyl Coenzyme A => 3-Oxodocasa-Cis,Cis-13,16-Dienoyl Coenzyme A + CO2 + CoA | cytoplasm | - | Elovl7 | -
Very-Long-Chain 3-Oxoacyl Coenzyme A Synthase | (11Z,14Z)-Icosadienoyl Coenzyme A + H+ + Malonyl Coenzyme A => 3-Oxodocasa-Cis,Cis-13,16-Dienoyl Coenzyme A + CO2 + CoA | cytoplasm | - | Elovl6 | -
Very-Long-Chain 3-Oxoacyl Coenzyme A Synthase | (11Z,14Z)-Icosadienoyl Coenzyme A + H+ + Malonyl Coenzyme A => 3-Oxodocasa-Cis,Cis-13,16-Dienoyl Coenzyme A + CO2 + CoA | cytoplasm | - | Elovl2 | -
Long-Chain-Fatty-Acid Coenzyme A Ligase | 11Z,14Z-Eicosadienoic Acid + ATP + CoA => (11Z,14Z)-Icosadienoyl Coenzyme A + AMP + Diphosphate | cytoplasm | - | Acsbg1 | -
Long-Chain-Fatty-Acid Coenzyme A Ligase | 11Z,14Z-Eicosadienoic Acid + ATP + CoA => (11Z,14Z)-Icosadienoyl Coenzyme A + AMP + Diphosphate | cytoplasm | - | Acsl3 | -
Long-Chain-Fatty-Acid Coenzyme A Ligase | 11Z,14Z-Eicosadienoic Acid + ATP + CoA => (11Z,14Z)-Icosadienoyl Coenzyme A + AMP + Diphosphate | cytoplasm | - | Acsbg2 | -
Long-Chain-Fatty-Acid Coenzyme A Ligase | 11Z,14Z-Eicosadienoic Acid + ATP + CoA => (11Z,14Z)-Icosadienoyl Coenzyme A + AMP + Diphosphate | cytoplasm | - | Slc27a2 | -
Long-Chain-Fatty-Acid Coenzyme A Ligase | 11Z,14Z-Eicosadienoic Acid + ATP + CoA => (11Z,14Z)-Icosadienoyl Coenzyme A + AMP + Diphosphate | cytoplasm | - | Acsl1 | -
Long-Chain-Fatty-Acid Coenzyme A Ligase | 11Z,14Z-Eicosadienoic Acid + ATP + CoA => (11Z,14Z)-Icosadienoyl Coenzyme A + AMP + Diphosphate | cytoplasm | - | Acsl6 | -
Long-Chain-Fatty-Acid Coenzyme A Ligase | 11Z,14Z-Eicosadienoic Acid + ATP + CoA => (11Z,14Z)-Icosadienoyl Coenzyme A + AMP + Diphosphate | cytoplasm | - | Acsl5 | -
Long-Chain-Fatty-Acid Coenzyme A Ligase | 13Z,16Z-Docosadienoic Acid + ATP + CoA => 13Z,16Z-Docosadienoyl Coenzyme A + AMP + Diphosphate | cytoplasm | - | Acsl4 | -
Long-Chain-Fatty-Acid Coenzyme A Ligase | 13Z,16Z-Docosadienoic Acid + ATP + CoA => 13Z,16Z-Docosadienoyl Coenzyme A + AMP + Diphosphate | cytoplasm | - | Acsbg1 | -
Long-Chain-Fatty-Acid Coenzyme A Ligase | 13Z,16Z-Docosadienoic Acid + ATP + CoA => 13Z,16Z-Docosadienoyl Coenzyme A + AMP + Diphosphate | cytoplasm | - | Acsl3 | -
Long-Chain-Fatty-Acid Coenzyme A Ligase | 13Z,16Z-Docosadienoic Acid + ATP + CoA => 13Z,16Z-Docosadienoyl Coenzyme A + AMP + Diphosphate | cytoplasm | - | Acsbg2 | -
Long-Chain-Fatty-Acid Coenzyme A Ligase | 13Z,16Z-Docosadienoic Acid + ATP + CoA => 13Z,16Z-Docosadienoyl Coenzyme A + AMP + Diphosphate | cytoplasm | - | Slc27a2 | -
Long-Chain-Fatty-Acid Coenzyme A Ligase | 13Z,16Z-Docosadienoic Acid + ATP + CoA => 13Z,16Z-Docosadienoyl Coenzyme A + AMP + Diphosphate | cytoplasm | - | Acsl1 | -
Long-Chain-Fatty-Acid Coenzyme A Ligase | 13Z,16Z-Docosadienoic Acid + ATP + CoA => 13Z,16Z-Docosadienoyl Coenzyme A + AMP + Diphosphate | cytoplasm | - | Acsl6 | -
Long-Chain-Fatty-Acid Coenzyme A Ligase | 13Z,16Z-Docosadienoic Acid + ATP + CoA => 13Z,16Z-Docosadienoyl Coenzyme A + AMP + Diphosphate | cytoplasm | - | Acsl5 | -
Long-Chain-Fatty-Acid Coenzyme A Ligase | 10Z,13Z,16Z-Docosatriynoic Acid + ATP + CoA => 10Z,13Z,16Z-Docosatrienoyl Coenzyme A + AMP + Diphosphate | cytoplasm | - | Acsl4 | -
Long-Chain-Fatty-Acid Coenzyme A Ligase | 10Z,13Z,16Z-Docosatriynoic Acid + ATP + CoA => 10Z,13Z,16Z-Docosatrienoyl Coenzyme A + AMP + Diphosphate | cytoplasm | - | Acsbg1 | -
Long-Chain-Fatty-Acid Coenzyme A Ligase | 10Z,13Z,16Z-Docosatriynoic Acid + ATP + CoA => 10Z,13Z,16Z-Docosatrienoyl Coenzyme A + AMP + Diphosphate | cytoplasm | - | Acsl3 | -
Long-Chain-Fatty-Acid Coenzyme A Ligase | 10Z,13Z,16Z-Docosatriynoic Acid + ATP + CoA => 10Z,13Z,16Z-Docosatrienoyl Coenzyme A + AMP + Diphosphate | cytoplasm | - | Acsbg2 | -
Long-Chain-Fatty-Acid Coenzyme A Ligase | 10Z,13Z,16Z-Docosatriynoic Acid + ATP + CoA => 10Z,13Z,16Z-Docosatrienoyl Coenzyme A + AMP + Diphosphate | cytoplasm | - | Slc27a2 | -
Long-Chain-Fatty-Acid Coenzyme A Ligase | 10Z,13Z,16Z-Docosatriynoic Acid + ATP + CoA => 10Z,13Z,16Z-Docosatrienoyl Coenzyme A + AMP + Diphosphate | cytoplasm | - | Acsl1 | -
Long-Chain-Fatty-Acid Coenzyme A Ligase | 10Z,13Z,16Z-Docosatriynoic Acid + ATP + CoA => 10Z,13Z,16Z-Docosatrienoyl Coenzyme A + AMP + Diphosphate | cytoplasm | - | Acsl6 | -
Long-Chain-Fatty-Acid Coenzyme A Ligase | 10Z,13Z,16Z-Docosatriynoic Acid + ATP + CoA => 10Z,13Z,16Z-Docosatrienoyl Coenzyme A + AMP + Diphosphate | cytoplasm | - | Acsl5 | -
Very-Long-Chain 3-Oxoacyl Coenzyme A Synthase | H+ + Heptadecanoyl Coenzyme A + Malonyl Coenzyme A => 3-Oxononadecanoyl Coenzyme A + CO2 + CoA | cytoplasm | - | Elovl5 | -
Very-Long-Chain 3-Oxoacyl Coenzyme A Reductase | 3-Oxononadecanoyl Coenzyme A + H+ + NADPH => 3-Hydroxynonadecanoyl Coenzyme A + NADP+ | cytoplasm | - | Hsd17b12 | -
Very-Long-Chain (3R)-3-Hydroxyacyl Coenzyme A Dehydratase | 3-Hydroxynonadecanoyl Coenzyme A => (2E)-Nonadecenoyl Coenzyme A + H2O | cytoplasm | - | Hacd3 | -
Very-Long-Chain Enoyl Coenzyme A Reductase | (2E)-Nonadecenoyl Coenzyme A + H+ + NADPH => Nonadecanoyl Coenzyme A + NADP+ | cytoplasm | - | Tecr | -
Very-Long-Chain Enoyl Coenzyme A Reductase | (2E)-Nonadecenoyl Coenzyme A + H+ + NADPH => Nonadecanoyl Coenzyme A + NADP+ | cytoplasm | - | Tecrl | -
Very-Long-Chain (3R)-3-Hydroxyacyl Coenzyme A Dehydratase | 3-Hydroxynonadecanoyl Coenzyme A => (2E)-Nonadecenoyl Coenzyme A + H2O | cytoplasm | - | Higd2a | -
Very-Long-Chain (3R)-3-Hydroxyacyl Coenzyme A Dehydratase | 3-Hydroxynonadecanoyl Coenzyme A => (2E)-Nonadecenoyl Coenzyme A + H2O | cytoplasm | - | Hacd1 | -
Very-Long-Chain (3R)-3-Hydroxyacyl Coenzyme A Dehydratase | 3-Hydroxynonadecanoyl Coenzyme A => (2E)-Nonadecenoyl Coenzyme A + H2O | cytoplasm | - | Hacd4 | -
Very-Long-Chain (3R)-3-Hydroxyacyl Coenzyme A Dehydratase | 3-Hydroxynonadecanoyl Coenzyme A => (2E)-Nonadecenoyl Coenzyme A + H2O | cytoplasm | - | Hacd2 | -
Very-Long-Chain 3-Oxoacyl Coenzyme A Synthase | H+ + Heptadecanoyl Coenzyme A + Malonyl Coenzyme A => 3-Oxononadecanoyl Coenzyme A + CO2 + CoA | cytoplasm | - | Elovl1 | -
Very-Long-Chain 3-Oxoacyl Coenzyme A Synthase | H+ + Heptadecanoyl Coenzyme A + Malonyl Coenzyme A => 3-Oxononadecanoyl Coenzyme A + CO2 + CoA | cytoplasm | - | Elovl4 | -
Very-Long-Chain 3-Oxoacyl Coenzyme A Synthase | H+ + Heptadecanoyl Coenzyme A + Malonyl Coenzyme A => 3-Oxononadecanoyl Coenzyme A + CO2 + CoA | cytoplasm | - | Elovl3 | -
Very-Long-Chain 3-Oxoacyl Coenzyme A Synthase | H+ + Heptadecanoyl Coenzyme A + Malonyl Coenzyme A => 3-Oxononadecanoyl Coenzyme A + CO2 + CoA | cytoplasm | - | Elovl7 | -
Very-Long-Chain 3-Oxoacyl Coenzyme A Synthase | H+ + Heptadecanoyl Coenzyme A + Malonyl Coenzyme A => 3-Oxononadecanoyl Coenzyme A + CO2 + CoA | cytoplasm | - | Elovl6 | -
Very-Long-Chain 3-Oxoacyl Coenzyme A Synthase | H+ + Heptadecanoyl Coenzyme A + Malonyl Coenzyme A => 3-Oxononadecanoyl Coenzyme A + CO2 + CoA | cytoplasm | - | Elovl2 | -
Stearoyl Coenzyme A 9-Desaturase | H+ + Heptadecanoyl Coenzyme A + NADPH + Oxygen => 10Z-Heptadecenoyl Coenzyme A + 2 H2O + NADP+ | cytoplasm | - | Scd1 | -
Stearoyl Coenzyme A 9-Desaturase | H+ + Heptadecanoyl Coenzyme A + NADPH + Oxygen => 10Z-Heptadecenoyl Coenzyme A + 2 H2O + NADP+ | cytoplasm | - | Gm8091 | -
Stearoyl Coenzyme A 9-Desaturase | H+ + Heptadecanoyl Coenzyme A + NADPH + Oxygen => 9Z-Heptadecenoyl Coenzyme A + 2 H2O + NADP+ | cytoplasm | - | Scd1 | -
Stearoyl Coenzyme A 9-Desaturase | H+ + Heptadecanoyl Coenzyme A + NADPH + Oxygen => 9Z-Heptadecenoyl Coenzyme A + 2 H2O + NADP+ | cytoplasm | - | Gm8091 | -
Linoleoyl Coenzyme A, Ferrocytochrome B5:Oxygen Oxidoreductase (6, 7 Cis-Dehydrogenating) | H+ + Linoleic Coenzyme A + NADPH + Oxygen => 2 H2O + Gamma-Linolenoyl Coenzyme A + NADP+ | cytoplasm | - | Fads2 | -
Linoleoyl Coenzyme A, Ferrocytochrome B5:Oxygen Oxidoreductase (6, 7 Cis-Dehydrogenating) | H+ + Linoleic Coenzyme A + NADPH + Oxygen => 2 H2O + Gamma-Linolenoyl Coenzyme A + NADP+ | cytoplasm | - | Fads1 | -
Linoleoyl Coenzyme A, Ferrocytochrome B5:Oxygen Oxidoreductase (6, 7 Cis-Dehydrogenating) | H+ + Linoleic Coenzyme A + NADPH + Oxygen => 2 H2O + Gamma-Linolenoyl Coenzyme A + NADP+ | cytoplasm | - | Fads3 | -
HMR 2374 | 3-Oxo-Dihomo-Gama-Linolenoyl Coenzyme A + H+ + NADPH => 3(S)-Hydroxy-Dihomo-Gama-Linolenoyl Coenzyme A + NADP+ | cytoplasm | - | - | -
HMR 2376 | 3(S)-Hydroxy-Dihomo-Gama-Linolenoyl Coenzyme A => Trans-2-Cis,Cis,Cis-8,11,14-Eicosatetraenoyl Coenzyme A + H2O | cytoplasm | - | - | -
HMR 2391 | 2E,7Z,10Z,13Z,16Z-Docosapentaenoyl Coenzyme A + H+ + NADPH => Adrenoyl Coenzyme A + NADP+ | cytoplasm | - | - | -
HMR 2403 | H+ + NADPH + Oxygen + (9Z,12Z,15Z,18Z)-Tetracosatetraenoyl Coenzyme A => 2 H2O + NADP+ + Tetracosa-6,9,12,15,18-All-Cis-Pentaenoyl Coenzyme A | cytoplasm | - | - | -
HMR 2472 | H+ + Alpha-Linolenoyl Coenzyme A + NADPH + Oxygen => 2 H2O + NADP+ + Stearidonoyl Coenzyme A | cytoplasm | - | Fads2 | -
HMR 2472 | H+ + Alpha-Linolenoyl Coenzyme A + NADPH + Oxygen => 2 H2O + NADP+ + Stearidonoyl Coenzyme A | cytoplasm | - | Fads1 | -
HMR 2472 | H+ + Alpha-Linolenoyl Coenzyme A + NADPH + Oxygen => 2 H2O + NADP+ + Stearidonoyl Coenzyme A | cytoplasm | - | Fads3 | -
Very-Long-Chain 3-Oxoacyl Coenzyme A Synthase | H+ + Alpha-Linolenoyl Coenzyme A + Malonyl Coenzyme A => 3-Oxoeicosa-Cis,Cis,Cis-11,14,17-Trienoyl Coenzyme A + CO2 + CoA | cytoplasm | - | Elovl5 | -
Very-Long-Chain 3-Oxoacyl Coenzyme A Reductase | 3-Oxoeicosa-Cis,Cis,Cis-11,14,17-Trienoyl Coenzyme A + H+ + NADPH => (3S)-Hydroxy-Eicosa-Cis,Cis,Cis-11,14,17-Trienoyl Coenzyme A + NADP+ | cytoplasm | - | Hsd17b12 | -
Very-Long-Chain (3R)-3-Hydroxyacyl Coenzyme A Dehydratase | (3S)-Hydroxy-Eicosa-Cis,Cis,Cis-11,14,17-Trienoyl Coenzyme A => Trans,Cis,Cis,Cis-2,11,14,17-Eicosatetraenoyl Coenzyme A + H2O | cytoplasm | - | Hacd3 | -
Very-Long-Chain Enoyl Coenzyme A Reductase | Trans,Cis,Cis,Cis-2,11,14,17-Eicosatetraenoyl Coenzyme A + H+ + NADPH => 11Z,14Z,17Z-Eicosatrienoyl Coenzyme A + NADP+ | cytoplasm | - | Tecr | -
Very-Long-Chain Enoyl Coenzyme A Reductase | Trans,Cis,Cis,Cis-2,11,14,17-Eicosatetraenoyl Coenzyme A + H+ + NADPH => 11Z,14Z,17Z-Eicosatrienoyl Coenzyme A + NADP+ | cytoplasm | - | Tecrl | -
Very-Long-Chain (3R)-3-Hydroxyacyl Coenzyme A Dehydratase | (3S)-Hydroxy-Eicosa-Cis,Cis,Cis-11,14,17-Trienoyl Coenzyme A => Trans,Cis,Cis,Cis-2,11,14,17-Eicosatetraenoyl Coenzyme A + H2O | cytoplasm | - | Higd2a | -
Very-Long-Chain (3R)-3-Hydroxyacyl Coenzyme A Dehydratase | (3S)-Hydroxy-Eicosa-Cis,Cis,Cis-11,14,17-Trienoyl Coenzyme A => Trans,Cis,Cis,Cis-2,11,14,17-Eicosatetraenoyl Coenzyme A + H2O | cytoplasm | - | Hacd1 | -
Very-Long-Chain (3R)-3-Hydroxyacyl Coenzyme A Dehydratase | (3S)-Hydroxy-Eicosa-Cis,Cis,Cis-11,14,17-Trienoyl Coenzyme A => Trans,Cis,Cis,Cis-2,11,14,17-Eicosatetraenoyl Coenzyme A + H2O | cytoplasm | - | Hacd4 | -
Very-Long-Chain (3R)-3-Hydroxyacyl Coenzyme A Dehydratase | (3S)-Hydroxy-Eicosa-Cis,Cis,Cis-11,14,17-Trienoyl Coenzyme A => Trans,Cis,Cis,Cis-2,11,14,17-Eicosatetraenoyl Coenzyme A + H2O | cytoplasm | - | Hacd2 | -
Very-Long-Chain 3-Oxoacyl Coenzyme A Synthase | H+ + Alpha-Linolenoyl Coenzyme A + Malonyl Coenzyme A => 3-Oxoeicosa-Cis,Cis,Cis-11,14,17-Trienoyl Coenzyme A + CO2 + CoA | cytoplasm | - | Elovl1 | -

Subsystem: Fatty acid synthesis